Riboflavin metabolism in Lactobacillus crispatus
Subsystem of Lactobacillus crispatus strain ATCC 33820 (Tjmoutinho/Lactobacillus), a genome-scale metabolic model of Lactobacillus crispatus. It holds 8 reactions and 5 genes.
The model file names no subsystems; reactions are grouped by the subsystem or pathway that their identifiers have in BiGG, VMH, KEGG or MetaCyc, so a group may be only a fragment of its pathway.

- D-Ribulose5-phosphate → Formate + H+ + 3-4-dihydroxy-2-butanone4-phosphate in the cytosol. D-ribulose 5-phosphate formate-lyase (L-3,4-dihydroxybutan-2-one 4-phosphate-forming) (EC 4.1.99.12), encoded by 47770__SBML_DOT@SBML_DOT__peg_._1147 and 47770__SBML_DOT@SBML_DOT__peg_._1147.
- 4--1-D-Ribitylamino-5-aminouracil + 3-4-dihydroxy-2-butanone4-phosphate ⇌ 2 H2O + Phosphate + H+ + 6-7-Dimethyl-8--1-D-ribityllumazine in the cytosol. 5-amino-6-(D-ribitylamino)uracil butanedionetransferase (EC 2.5.1.78), encoded by 47770__SBML_DOT@SBML_DOT__peg_._1146.
- H+ + 2 6-7-Dimethyl-8--1-D-ribityllumazine → Riboflavin + 4--1-D-Ribitylamino-5-aminouracil in the cytosol. 6,7-Dimethyl-8-(1-D-ribityl)lumazine:6,7-dimethyl-8-(1-D-ribityl)lumazine 2,3-butanediyltransferase (EC 2.5.1.9), encoded by 47770__SBML_DOT@SBML_DOT__peg_._1148.
- ATP + Riboflavin ⇌ ADP + FMN + H+ in the cytosol. ATP:riboflavin 5'-phosphotransferase (EC 2.7.1.26), encoded by 47770__SBML_DOT@SBML_DOT__peg_._2000 and 47770__SBML_DOT@SBML_DOT__peg_._2000.
- ATP + FMN → PPi + FAD in the cytosol. ATP:FMN adenylyltransferase (EC 2.7.7.2), encoded by 47770__SBML_DOT@SBML_DOT__peg_._2000 and 47770__SBML_DOT@SBML_DOT__peg_._2000.
- 3 H2O + GTP → PPi + Formate + 3 H+ + 2,5-Diamino-6-(5'-phosphoribosylamino)-4-pyrimidineone in the cytosol. GTP 7,8-8,9-dihydrolase (diphosphate-forming) (EC 3.5.4.25), encoded by 47770__SBML_DOT@SBML_DOT__peg_._1147.
- H2O + H+ + 2,5-Diamino-6-(5'-phosphoribosylamino)-4-pyrimidineone → NH3 + 5-Amino-6--5-phosphoribosylaminouracil in the cytosol. 2,5-Diamino-6-hydroxy-4-(5-phosphoribosylamino)-pyrimidine 2-aminohydrolase (EC 3.5.4.26), encoded by 47770__SBML_DOT@SBML_DOT__peg_._1149 and 47770__SBML_DOT@SBML_DOT__peg_._1149.
- NADP + 5-Amino-6--5-phosphoribitylaminouracil ⇌ NADPH + H+ + 5-Amino-6--5-phosphoribosylaminouracil in the cytosol. 5-amino-6-(5-phosphoribitylamino)uracil:NADP+ 1'-oxidoreductase (EC 1.1.1.193), encoded by 47770__SBML_DOT@SBML_DOT__peg_._1149 or 47770__SBML_DOT@SBML_DOT__peg_._1149.

Genes: 47770__SBML_DOT@SBML_DOT__peg_._1147, 47770__SBML_DOT@SBML_DOT__peg_._2000, 47770__SBML_DOT@SBML_DOT__peg_._1146, 47770__SBML_DOT@SBML_DOT__peg_._1148, 47770__SBML_DOT@SBML_DOT__peg_._1149